One subsystem of Path2Models BMID000000140459, a genome-scale metabolic model of Bifidobacterium longum (strain NCC 2705): 24 reactions and 16 genes.
The model assigns no subsystems; reactions are grouped by the KEGG pathway of their KEGG reaction, so a group may be only a fragment of its pathway. Arrows are two-way because the pipeline did not curate directions.

1. 5,10-Methylenetetrahydrofolate:dUMP C-methyltransferase, EC 2.1.1.45
   (6R)-5,10-methylenetetrahydrofolate + dUMP ⇌ dTMP + dihydrofolate(2-)  (intracellular)
   Genes: BL1665 or MetaCyc_GI1E_1648_MONOMER

2. 5,6,7,8-tetrahydrofolate:NAD+ oxidoreductase, EC 1.5.1.3
   H(+) + NADH(2-) + dihydrofolate(2-) ⇌ (6S)-5,6,7,8-tetrahydrofolate + NAD(+)  (intracellular)
   Genes: BL1666

3. dihydrofolate:NAD+ oxidoreductase, EC 1.5.1.3
   H(+) + NADH(2-) + folate ⇌ dihydrofolate(2-) + NAD(+)  (intracellular)
   Genes: BL1666

4. 5,6,7,8-tetrahydrofolate:NADP+ oxidoreductase, EC 1.5.1.3
   H(+) + dihydrofolate(2-) + NADPH ⇌ NADP(+) + (6S)-5,6,7,8-tetrahydrofolate  (intracellular)
   Genes: BL1666 or MetaCyc_GI1E_1649_MONOMER

5. dihydrofolate:NADP+ oxidoreductase, EC 1.5.1.3
   H(+) + NADPH + folate ⇌ dihydrofolate(2-) + NADP(+)  (intracellular)
   Genes: BL1666

6. 5-methyltetrahydrofolate:NADP+ oxidoreductase, EC 1.5.1.20, 1.7.99.5
   H(+) + (6R)-5,10-methylenetetrahydrofolate + NADPH ⇌ 5-methyltetrahydrofolate(2-) + NADP(+)  (intracellular)
   Genes: BL0797

7. 5-methyltetrahydrofolate:NAD+ oxidoreductase, EC 1.5.1.20
   H(+) + NADH(2-) + (6R)-5,10-methylenetetrahydrofolate ⇌ 5-methyltetrahydrofolate(2-) + NAD(+)  (intracellular)
   Genes: BL0797 or MetaCyc_GI1E_463_MONOMER

8. 5-Methyltetrahydrofolate:L-homocysteine S-methyltransferase, EC 2.1.1.13, 2.1.1.14
   L-methionine zwitterion + (6S)-5,6,7,8-tetrahydrofolate ⇌ homocysteine zwitterion + 5-methyltetrahydrofolate(2-)  (intracellular)
   Genes: BL0798

9. 5-methyltetrahydrofolate:ferredoxin oxidoreductase, EC 1.5.7.1
   2 H(+) + 2 reduced ferredoxin + (6R)-5,10-methylenetetrahydrofolate ⇌ 2 oxidized ferredoxin + 5-methyltetrahydrofolate(2-)  (intracellular)
   Genes: BL0797 or MetaCyc_GI1E_463_MONOMER

10. Trimethylsulfonium:tetrahydrofolate N-methyltransferase, EC 2.1.1.19
   H(+) + 5-methyltetrahydrofolate(2-) + dimethyl sulfide ⇌ trimethylsulfonium + (6S)-5,6,7,8-tetrahydrofolate  (intracellular)

11. 10-Formyltetrahydrofolate:5'-phosphoribosylglycinamide formyltransferase, EC 2.1.2.2
   H(+) + N(2)-formyl-N(1)-(5-phospho-D-ribosyl)glycinamide(2-) + (6S)-5,6,7,8-tetrahydrofolate ⇌ 10-formyltetrahydrofolate(2-) + N(1)-(5-phospho-D-ribosyl)glycinamide(1-)  (intracellular)
   Genes: BL1105 or BL0478 or BL0735

12. 10-Formyltetrahydrofolate:5'-phosphoribosyl-5-amino-4-imidazolecarboxamide formyltransferase, EC 2.1.2.3
   10-formyltetrahydrofolate(2-) + 5-amino-1-(5-phospho-D-ribosyl)imidazole-4-carboxamide(2-) ⇌ 5-formamido-1-(5-phospho-D-ribosyl)imidazole-4-carboxamide(2-) + (6S)-5,6,7,8-tetrahydrofolate  (intracellular)
   Genes: BL0735 or BL0478 or BL1105

13. 5,10-Methylenetetrahydrofolate:glycine hydroxymethyltransferase, EC 2.1.2.1
   (6R)-5,10-methylenetetrahydrofolate + H2O + glycine ⇌ L-serine + (6S)-5,6,7,8-tetrahydrofolate  (intracellular)
   Genes: BL1035 or MetaCyc_GI1E_700_MONOMER

14. R04326, EC 2.1.2.2
   H2O + N(1)-(5-phospho-D-ribosyl)glycinamide(1-) + (6R)-5,10-methenyltetrahydrofolate ⇌ 2 H(+) + N(2)-formyl-N(1)-(5-phospho-D-ribosyl)glycinamide(2-) + (6S)-5,6,7,8-tetrahydrofolate  (intracellular)
   Genes: BL1105

15. 10-Formyltetrahydrofolate:L-methionyl-tRNA N-formyltransferase, EC 2.1.2.9
   (6S)-5,6,7,8-tetrahydrofolate + N-formylmethionyl-tRNA(fMet) ⇌ 10-formyltetrahydrofolate(2-) + Met-tRNA(Met)  (intracellular)
   Genes: BL1789

16. 5,10-Methenyltetrahydrofolate 5-hydrolase (decyclizing), EC 3.5.4.9, 6.3.4.3
   H2O + (6R)-5,10-methenyltetrahydrofolate ⇌ H(+) + 10-formyltetrahydrofolate(2-)  (intracellular)
   Genes: BL0993 or MetaCyc_GI1E_660_MONOMER

17. Formate:tetrahydrofolate ligase (ADP-forming), EC 3.5.4.9, 6.3.4.3
   ATP + formate + (6S)-5,6,7,8-tetrahydrofolate ⇌ 10-formyltetrahydrofolate(2-) + ADP + phosphate  (intracellular)
   Genes: BL0478 or BL0735 or BL1105 or MetaCyc_GI1E_1158_MONOMER

18. 10-Formyltetrahydrofolate amidohydrolase, EC 3.5.1.10
   H2O + 10-formyltetrahydrofolate(2-) ⇌ H(+) + formate + (6S)-5,6,7,8-tetrahydrofolate  (intracellular)

19. 5,6,7,8-tetrahydrofolate:NAD+ oxidoreductase, EC 1.5.1.3
   2 H(+) + 2 NADH(2-) + folate ⇌ (6S)-5,6,7,8-tetrahydrofolate + 2 NAD(+)  (intracellular)
   Genes: BL1666

20. 5,10-methylenetetrahydrofolate:NAD+ oxidoreductase, EC 1.5.1.15, 1.5.1.5
   (6R)-5,10-methylenetetrahydrofolate + NAD(+) ⇌ NADH(2-) + (6R)-5,10-methenyltetrahydrofolate  (intracellular)
   Genes: BL0993

21. 5,10-methylenetetrahydrofolate:NADP+ oxidoreductase, EC 1.5.1.5
   (6R)-5,10-methylenetetrahydrofolate + NADP(+) ⇌ (6R)-5,10-methenyltetrahydrofolate + NADPH  (intracellular)
   Genes: BL0993 or MetaCyc_GI1E_660_MONOMER

22. 5,6,7,8-tetrahydrofolate:NADP+ oxidoreductase, EC 1.5.1.3
   2 H(+) + 2 NADPH + folate ⇌ 2 NADP(+) + (6S)-5,6,7,8-tetrahydrofolate  (intracellular)
   Genes: BL1666

23. 5,10-Methylenetetrahydrofolate:D-alanine 2-hydroxymethyltransferase, EC 2.1.2.7
   D-alanine zwitterion + (6R)-5,10-methylenetetrahydrofolate + H2O ⇌ 2-methylserine zwitterion + (6S)-5,6,7,8-tetrahydrofolate  (intracellular)
   Genes: BL1035

24. S-aminomethyldihydrolipoylprotein:(6S)-tetrahydrofolate aminomethyltransferase (ammonia-forming), EC 2.1.2.10
   NH4(+) + dihydrolipoylprotein + (6R)-5,10-methylenetetrahydrofolate ⇌ (6S)-5,6,7,8-tetrahydrofolate + S(8)-aminomethyldihydrolipoylprotein  (intracellular)
   Genes: BL1035

Subsystem: One carbon pool by folate